glycogen degradation II in an organism or community that the file does not name
Subsystem of PC (cumbof/muODE), a genome-scale metabolic model of an organism or community that the file does not name. It holds 57 reactions and 5 genes.

1. ATP:D-fructose 6-phosphotransferase, EC 2.7.1.1, 2.7.1.2
   ATP + D-Fructose → H+ + ADP + D-fructose-6-phosphate  (cytosol)
   Genes: CP102288_1_376
   KEGG R00760; MetaNetX MNXR106668

2. ITP:D-fructose 6-phosphotransferase, EC 2.7.1.1, 2.7.1.2
   ITP + D-Fructose → H+ + IDP + D-fructose-6-phosphate  (cytosol)
   Genes: CP102288_1_376
   KEGG R00876; MetaNetX MNXR106729

3. D-Ribose 1,5-phosphomutase, EC 5.4.2.2
   Ribose 1-phosphate ⇌ ribose-5-phosphate  (cytosol)
   Genes: CP102288_1_566
   MetaNetX MNXR106810

4. dATP:D-fructose 6-phosphotransferase, EC 2.7.1.1, 2.7.1.2
   D-Fructose + dATP → H+ + D-fructose-6-phosphate + dADP  (cytosol)
   Genes: CP102288_1_376
   KEGG R01140; MetaNetX MNXR106836

5. ATP:D-mannose 6-phosphotransferase, EC 2.7.1.1, 2.7.1.2
   ATP + D-Mannose → H+ + ADP + D-mannose-6-phosphate  (cytosol)
   Genes: CP102288_1_376
   KEGG R01326; MetaNetX MNXR95795

6. ITP:D-mannose 6-phosphotransferase, EC 2.7.1.1, 2.7.1.2
   ITP + D-Mannose → H+ + IDP + D-mannose-6-phosphate  (cytosol)
   Genes: CP102288_1_376
   KEGG R01327; MetaNetX MNXR105328

7. dATP:D-mannose 6-phosphotransferase, EC 2.7.1.1, 2.7.1.2
   dATP + D-Mannose → H+ + D-mannose-6-phosphate + dADP  (cytosol)
   Genes: CP102288_1_376
   KEGG R01330; MetaNetX MNXR105329

8. ATP:beta-D-glucose 6-phosphotransferase, EC 2.7.1.1, 2.7.1.2
   beta-D-Glucose + ATP → H+ + ADP + beta-D-Glucose 6-phosphate  (cytosol)
   Genes: CP102288_1_376
   KEGG R01600; MetaNetX MNXR107081

9. alpha-D-glucose 1,6-phosphomutase, EC 5.4.2.2
   Glucose-1-phosphate ⇌ beta-D-Glucose 6-phosphate  (cytosol)
   Genes: CP102288_1_566

10. ATP:D-glucosamine 6-phosphotransferase, EC 2.7.1.1, 2.7.1.2
   ATP + GLUM → H+ + ADP + D-Glucosamine phosphate  (cytosol)
   Genes: CP102288_1_376
   KEGG R01961; MetaNetX MNXR100613

11. ITP:D-glucosamine 6-phosphotransferase, EC 2.7.1.1, 2.7.1.2
   ITP + GLUM → H+ + IDP + D-Glucosamine phosphate  (cytosol)
   Genes: CP102288_1_376
   KEGG R01964; MetaNetX MNXR105330

12. dATP:D-glucosamine 6-phosphotransferase, EC 2.7.1.1, 2.7.1.2
   dATP + GLUM → H+ + D-Glucosamine phosphate + dADP  (cytosol)
   Genes: CP102288_1_376
   KEGG R01965; MetaNetX MNXR105331

13. ATP:D-hexose 6-phosphotransferase, EC 2.7.1.1, 2.7.1.2
   ATP + D-Hexose → ADP + D-Hexose 6-phosphate  (cytosol)
   Genes: CP102288_1_376
   KEGG R02848; MetaNetX MNXR107773

14. ITP:D-hexose 6-phosphotransferase, EC 2.7.1.1, 2.7.1.2
   ITP + D-Hexose → IDP + D-Hexose 6-phosphate  (cytosol)
   Genes: CP102288_1_376
   KEGG R02849; MetaNetX MNXR107774

15. dATP:D-hexose 6-phosphotransferase, EC 2.7.1.1, 2.7.1.2
   dATP + D-Hexose → dADP + D-Hexose 6-phosphate  (cytosol)
   Genes: CP102288_1_376
   KEGG R02850; MetaNetX MNXR107775

16. ATP:D-hexose 6-phosphotransferase, EC 2.7.1.1, 2.7.1.2
   ATP + Sorbitol → H+ + ADP + Sorbitol 6-phosphate  (cytosol)
   Genes: CP102288_1_376
   KEGG R02865; MetaNetX MNXR107786

17. ITP:D-hexose 6-phosphotransferase, EC 2.7.1.1, 2.7.1.2
   ITP + Sorbitol → H+ + IDP + Sorbitol 6-phosphate  (cytosol)
   Genes: CP102288_1_376
   KEGG R02867; MetaNetX MNXR107788

18. dATP:D-hexose 6-phosphotransferase, EC 2.7.1.1, 2.7.1.2
   dATP + Sorbitol → H+ + dADP + Sorbitol 6-phosphate  (cytosol)
   Genes: CP102288_1_376
   KEGG R02868; MetaNetX MNXR107789

19. alpha-D-Hexose 1-phosphate 1,6-phosphomutase, EC 5.4.2.2
   alpha-D-Hexose 1-phosphate ⇌ alpha-D-Hexose 6-phosphate  (cytosol)
   Genes: CP102288_1_566
   KEGG R03319; MetaNetX MNXR108091

20. Dextrin 6-alpha-D-glucanohydrolase, EC 3.2.1.33, 2.4.1.25
   H2O + Starch → D-Glucose + Amylose  (cytosol)

21. ATP:D-glucose 6-phosphotransferase, EC 2.7.1.1, 2.7.1.2
   D-Glucose + ATP → H+ + ADP + D-glucose-6-phosphate  (cytosol)
   Genes: CP102288_1_376
   KEGG R00299; MetaNetX MNXR100612

22. alpha-D-Glucose 1-phosphate 1,6-phosphomutase, EC 5.4.2.2
   Glucose-1-phosphate ⇌ D-glucose-6-phosphate  (cytosol)
   Genes: CP102288_1_566
   KEGG R08639; MetaNetX MNXR102548

23. ITP:D-glucose 6-phosphotransferase, EC 2.7.1.1, 2.7.1.2
   D-Glucose + ITP → H+ + D-glucose-6-phosphate + IDP  (cytosol)
   Genes: CP102288_1_376
   KEGG R00725; MetaNetX MNXR105324

24. dATP:D-glucose 6-phosphotransferase, EC 2.7.1.1, 2.7.1.2
   D-Glucose + dATP → H+ + D-glucose-6-phosphate + dADP  (cytosol)
   Genes: CP102288_1_376
   KEGG R01139; MetaNetX MNXR105325

25. Amylomaltase (maltotriose), EC 3.2.1.33, 2.4.1.25
   Maltose + Amylotriose ⇌ D-Glucose + Maltotetraose  (cytosol)
   MetaNetX MNXR95800

26. Amylomaltase (maltotetraose), EC 3.2.1.33, 2.4.1.25
   Maltose + Maltotetraose ⇌ D-Glucose + Maltopentaose  (cytosol)
   MetaNetX MNXR95801

27. Amylomaltase (maltopentaose), EC 3.2.1.33, 2.4.1.25
   Maltose + Maltopentaose ⇌ D-Glucose + Maltohexaose  (cytosol)
   MetaNetX MNXR95802

28. Amylomaltase (maltohexaose), EC 3.2.1.33, 2.4.1.25
   Maltose + Maltohexaose ⇌ D-Glucose + Maltoheptaose  (cytosol)
   MetaNetX MNXR95803

29. 1,4-alpha-D-Glucan:orthophosphate alpha-D-glucosyltransferase, EC 2.4.1.1
   Phosphate + Starch → Glucose-1-phosphate + Amylose  (cytosol)
   Genes: CP102288_1_1233

30. glycogen phosphorylase, EC 2.4.1.1
   Phosphate + branching glycogen ⇌ Glucose-1-phosphate + glycogen(n-1)branch  (cytosol)
   Genes: CP102288_1_1233

31. ITP:D-glucose 6-phosphotransferase, EC 2.7.1.1, 2.7.1.2
   beta-D-Glucose + ITP → H+ + IDP + beta-D-Glucose 6-phosphate  (cytosol)
   Genes: CP102288_1_376

32. ATP:D-fructose 6-phosphotransferase, EC 2.7.1.1, 2.7.1.2
   ATP + D-Fructose → H+ + ADP + 6-O-phosphonato-beta-D-fructofuranose  (cytosol)
   Genes: CP102288_1_376

33. ITP:D-fructose 6-phosphotransferase, EC 2.7.1.1, 2.7.1.2
   ITP + D-Fructose → H+ + IDP + 6-O-phosphonato-beta-D-fructofuranose  (cytosol)
   Genes: CP102288_1_376

34. D-Ribose 1,5-phosphomutase, EC 5.4.2.2
   Ribose 1-phosphate ⇌ alpha-D-Ribose 5-phosphate  (cytosol)
   Genes: CP102288_1_566

35. dATP:D-glucose 6-phosphotransferase, EC 2.7.1.1, 2.7.1.2
   beta-D-Glucose + dATP → H+ + dADP + beta-D-Glucose 6-phosphate  (cytosol)
   Genes: CP102288_1_376

36. dATP:D-fructose 6-phosphotransferase, EC 2.7.1.1, 2.7.1.2
   D-Fructose + dATP → H+ + dADP + 6-O-phosphonato-beta-D-fructofuranose  (cytosol)
   Genes: CP102288_1_376

37. ATP:D-mannose 6-phosphotransferase, EC 2.7.1.1, 2.7.1.2
   ATP + ALPHA-D-MANNOSE → H+ + ADP + D-mannose-6-phosphate  (cytosol)
   Genes: CP102288_1_376

38. ATP:D-mannose 6-phosphotransferase, EC 2.7.1.1, 2.7.1.2
   ATP + beta-D-Mannose → H+ + ADP + D-mannose-6-phosphate  (cytosol)
   Genes: CP102288_1_376

39. ITP:D-mannose 6-phosphotransferase, EC 2.7.1.1, 2.7.1.2
   ITP + ALPHA-D-MANNOSE → H+ + IDP + D-mannose-6-phosphate  (cytosol)
   Genes: CP102288_1_376

40. ITP:D-mannose 6-phosphotransferase, EC 2.7.1.1, 2.7.1.2
   ITP + beta-D-Mannose → H+ + IDP + D-mannose-6-phosphate  (cytosol)
   Genes: CP102288_1_376

41. dATP:D-mannose 6-phosphotransferase, EC 2.7.1.1, 2.7.1.2
   dATP + ALPHA-D-MANNOSE → H+ + D-mannose-6-phosphate + dADP  (cytosol)
   Genes: CP102288_1_376

42. dATP:D-mannose 6-phosphotransferase, EC 2.7.1.1, 2.7.1.2
   dATP + beta-D-Mannose → H+ + D-mannose-6-phosphate + dADP  (cytosol)
   Genes: CP102288_1_376

43. ATP:D-glucosamine 6-phosphotransferase, EC 2.7.1.1, 2.7.1.2
   ATP + beta-D-Glucosamine → H+ + ADP + D-Glucosamine phosphate  (cytosol)
   Genes: CP102288_1_376

44. ITP:D-glucosamine 6-phosphotransferase, EC 2.7.1.1, 2.7.1.2
   ITP + beta-D-Glucosamine → H+ + IDP + D-Glucosamine phosphate  (cytosol)
   Genes: CP102288_1_376

45. dATP:D-glucosamine 6-phosphotransferase, EC 2.7.1.1, 2.7.1.2
   dATP + beta-D-Glucosamine → H+ + D-Glucosamine phosphate + dADP  (cytosol)
   Genes: CP102288_1_376

46. ATP:D-fructose 6-phosphotransferase, EC 2.7.1.1, 2.7.1.2
   ATP + FRUCTOSE → H+ + ADP + 6-O-phosphonato-beta-D-fructofuranose  (cytosol)
   Genes: CP102288_1_376

47. R06158, EC 3.2.1.33, 2.4.1.25
   H2O + Dextrin → Amylose + ALPHA-D-GLUCOSE  (cytosol)

48. ITP:D-glucose 6-phosphotransferase, EC 2.7.1.1, 2.7.1.2
   ITP + ALPHA-D-GLUCOSE → H+ + IDP + 6-O-phosphonato-alpha-D-glucopyranose  (cytosol)
   Genes: CP102288_1_376

49. dATP:D-glucose 6-phosphotransferase, EC 2.7.1.1, 2.7.1.2
   dATP + ALPHA-D-GLUCOSE → H+ + dADP + 6-O-phosphonato-alpha-D-glucopyranose  (cytosol)
   Genes: CP102288_1_376

50. ATP:alpha-D-glucose 6-phosphotransferase, EC 2.7.1.1, 2.7.1.2
   ATP + ALPHA-D-GLUCOSE → H+ + ADP + 6-O-phosphonato-alpha-D-glucopyranose  (cytosol)
   Genes: CP102288_1_376

51. R06185, EC 2.4.1.1
   Phosphate + Dextrin → Glucose-1-phosphate + Amylose  (cytosol)
   Genes: CP102288_1_1233

52. gamma-amylase (exo, acting on n=27 starch), EC 3.2.1.3
   26 H2O + starch (n=27, 3xalpha1-6, 23xalpha1-4)-e0 → 27 D-Glucose  (extracellular space)
   Genes: CP102288_1_2036 or CP102288_1_2116

53. gamma-amylase (exo, acting on maltotridecaose), EC 3.2.1.3
   Maltotridecaose-e0 + 12 H2O → 13 D-Glucose  (extracellular space)
   Genes: CP102288_1_2036 or CP102288_1_2116

54. gamma-amylase (exo, acting on Maltoundecaose), EC 3.2.1.3
   10 H2O + Maltoundecaose-e0 → 11 D-Glucose  (extracellular space)
   Genes: CP102288_1_2036 or CP102288_1_2116

55. gamma-amylase (exo, acting on Maltooctaose), EC 3.2.1.3
   7 H2O + Maltooctaose-e0 → 8 D-Glucose  (extracellular space)
   Genes: CP102288_1_2036 or CP102288_1_2116

56. gamma-amylase (exo, acting on Maltohexaose), EC 3.2.1.3
   5 H2O + Maltohexaose-e0 → 6 D-Glucose  (extracellular space)
   Genes: CP102288_1_2036 or CP102288_1_2116

57. gamma-amylase (exo, acting on n=19 starch), EC 3.2.1.3
   18 H2O + starch (n=19, 3xalpha1-6, 15xalpha1-4)-e0 → 19 D-Glucose  (extracellular space)
   Genes: CP102288_1_2036 or CP102288_1_2116

Genes: CP102288_1_376, CP102288_1_566, CP102288_1_1233, CP102288_1_2036, CP102288_1_2116